bin30.mdl (vicru93/Community-scale-metabolic-modelling-in-AD): Galactose metabolism
Organism: an organism or community that the file does not name
10 reactions and 20 genes.
The model file names no subsystems; reactions are grouped by the subsystem or pathway that their identifiers have in BiGG, VMH, KEGG or MetaCyc, so a group may be only a fragment of its pathway.

1. UTP:D-Tagatose 6-phosphate 1-phosphotransferase (rxn02316_c0), EC 2.7.1.11
   UTP + D-Tagatose 6-phosphate => UDP + H+ + D-Tagatose 1,6-biphosphate  (cytosol)
   Genes: bin30.fa_assembly.RAST.CDS.794 and bin30.fa_assembly.RAST.CDS.58 and bin30.fa_assembly.RAST.CDS.794_mRNA and bin30.fa_assembly.RAST.CDS.58_mRNA

2. ATP:D-tagatose-6-phosphate 1-phosphotransferase (rxn02314_c0), EC 2.7.1.144, 2.7.1.11, 2.7.1.56
   ATP + D-Tagatose 6-phosphate <=> ADP + H+ + D-Tagatose 1,6-biphosphate  (cytosol)
   Genes: (bin30.fa_assembly.RAST.CDS.794 and bin30.fa_assembly.RAST.CDS.58 and bin30.fa_assembly.RAST.CDS.794_mRNA and bin30.fa_assembly.RAST.CDS.58_mRNA) or (bin30.fa_assembly.RAST.CDS.1231_mRNA and bin30.fa_assembly.RAST.CDS.1231)

3. ITP:D-Tagatose 6-phosphate 1-phosphotransferase (rxn02317_c0), EC 2.7.1.11
   ITP + D-Tagatose 6-phosphate <=> H+ + IDP + D-Tagatose 1,6-biphosphate  (cytosol)
   Genes: bin30.fa_assembly.RAST.CDS.794 and bin30.fa_assembly.RAST.CDS.58 and bin30.fa_assembly.RAST.CDS.794_mRNA and bin30.fa_assembly.RAST.CDS.58_mRNA

4. D-tagatose 1,6-bisphosphate D-glyceraldehyde-3-phosphate-lyase (glycerone-phosphate-forming) (rxn00787_c0), EC 4.1.2.40
   D-Tagatose 1,6-biphosphate <=> Glycerone-phosphate + Glyceraldehyde3-phosphate  (cytosol)
   Genes: bin30.fa_assembly.RAST.CDS.1232_mRNA and bin30.fa_assembly.RAST.CDS.1232

5. CTP:D-Tagatose 6-phosphate 1-phosphotransferase (rxn02315_c0), EC 2.7.1.11
   CTP + D-Tagatose 6-phosphate => H+ + CDP + D-Tagatose 1,6-biphosphate  (cytosol)
   Genes: bin30.fa_assembly.RAST.CDS.794 and bin30.fa_assembly.RAST.CDS.58 and bin30.fa_assembly.RAST.CDS.794_mRNA and bin30.fa_assembly.RAST.CDS.58_mRNA

6. Stachyose fructohydrolase (rxn02597_c0), EC 3.2.1.26
   H2O + Stachyose <=> D-Fructose + Manninotriose  (cytosol)
   Genes: bin30.fa_assembly.RAST.CDS.324 and bin30.fa_assembly.RAST.CDS.324_mRNA

7. UDPglucose 4-epimerase (rxn00214_c0), EC 5.1.3.2
   UDP-glucose <=> UDP-galactose  (cytosol)
   Genes: bin30.fa_assembly.RAST.CDS.74 and bin30.fa_assembly.RAST.CDS.1581 and bin30.fa_assembly.RAST.CDS.1797 and bin30.fa_assembly.RAST.CDS.1799 and bin30.fa_assembly.RAST.CDS.1581_mRNA and bin30.fa_assembly.RAST.CDS.74_mRNA and bin30.fa_assembly.RAST.CDS.1797_mRNA and bin30.fa_assembly.RAST.CDS.1799_mRNA

8. sucrose glucohydrolase (rxn00575_c0), EC 3.2.1.20, 3.2.1.48, 3.2.1.10
   H2O + Sucrose => D-Glucose + D-Fructose  (cytosol)
   Genes: bin30.fa_assembly.RAST.CDS.324 and bin30.fa_assembly.RAST.CDS.324_mRNA

9. N-Acetyl-D-galactosamine 6-phosphate amidohydrolase (rxn03504_c0), EC 3.5.1.25
   H2O + N-Acetyl-D-galactosamine 6-phosphate <=> Acetate + D-Galactosamine 6-phosphate  (cytosol)
   Genes: bin30.fa_assembly.RAST.CDS.1224 and bin30.fa_assembly.RAST.CDS.1224_mRNA

10. Raffinose fructohydrolase (rxn01737_c0), EC 3.2.1.26
   H2O + Melitose => D-Fructose + Melibiose  (cytosol)
   Genes: bin30.fa_assembly.RAST.CDS.324 and bin30.fa_assembly.RAST.CDS.324_mRNA

Genes: bin30.fa_assembly.RAST.CDS.794, bin30.fa_assembly.RAST.CDS.58, bin30.fa_assembly.RAST.CDS.794_mRNA, bin30.fa_assembly.RAST.CDS.58_mRNA, bin30.fa_assembly.RAST.CDS.324, bin30.fa_assembly.RAST.CDS.324_mRNA, bin30.fa_assembly.RAST.CDS.1231_mRNA, bin30.fa_assembly.RAST.CDS.1231, bin30.fa_assembly.RAST.CDS.74, bin30.fa_assembly.RAST.CDS.1581, bin30.fa_assembly.RAST.CDS.1797, bin30.fa_assembly.RAST.CDS.1799, bin30.fa_assembly.RAST.CDS.1581_mRNA, bin30.fa_assembly.RAST.CDS.74_mRNA, bin30.fa_assembly.RAST.CDS.1797_mRNA, bin30.fa_assembly.RAST.CDS.1799_mRNA, bin30.fa_assembly.RAST.CDS.1232_mRNA, bin30.fa_assembly.RAST.CDS.1232, bin30.fa_assembly.RAST.CDS.1224, bin30.fa_assembly.RAST.CDS.1224_mRNA